Valine, leucine and isoleucine biosynthesis in Salmonella enterica subsp. enterica serovar Typhimurium str. T000240
Subsystem of Path2Models BMID000000141853, a genome-scale metabolic model of Salmonella enterica subsp. enterica serovar Typhimurium str. T000240. It holds 24 reactions and 35 genes.
The model assigns no subsystems; reactions are grouped by the KEGG pathway of their KEGG reaction, so a group may be only a fragment of its pathway. Arrows are two-way because the pipeline did not curate directions.

reaction | equation | compartment | EC | gene rule | PMID
R03898 | H2O + citraconate(2-) ⇌ D-erythro-3-methylmalate(2-) | intracellular | 4.2.1.35 | STMDT12_C01110 or STMDT12_C01120 or STMDT12_C03930 or STMDT12_C03940 | -
(2R,3S)-3-methylmalate:NAD+ oxidoreductase | NADH(2-) + CO(2) + 2-oxobutanoate ⇌ D-erythro-3-methylmalate(2-) + NAD(+) | intracellular | 1.1.1.85, 1.1.1.n5 | STMDT12_C01130 | -
3-Isopropylmalate:NAD+ oxidoreductase | H(+) + NADH(2-) + (2S)-2-isopropyl-3-oxosuccinate(2-) ⇌ NAD(+) + (2R,3S)-3-isopropylmalate(2-) | intracellular | 1.1.1.85 | STMDT12_C01130 | -
3-Isopropylmalate hydro-lyase | (2R,3S)-3-isopropylmalate(2-) ⇌ 2-isopropylmaleate(2-) + H2O | intracellular | 4.2.1.33 | STMDT12_C01110 or STMDT12_C01120 or STMDT12_C03930 or STMDT12_C03940 | -
2-Isopropylmalate hydro-lyase | (2S)-2-isopropylmalate(2-) ⇌ 2-isopropylmaleate(2-) + H2O | intracellular | 4.2.1.33 | STMDT12_C01110 or STMDT12_C01120 or STMDT12_C03930 or STMDT12_C03940 or MetaCyc_GH9O_139_MONOMER or MetaCyc_GH9O_140_MONOMER or MetaCyc_GH9O_3264_MONOMER | -
L-leucine:NAD+ oxidoreductase (deaminating) | H(+) + NADH(2-) + NH4(+) + 4-methyl-2-oxopentanoate ⇌ L-leucine zwitterion + H2O + NAD(+) | intracellular | 1.4.1.9 | STMDT12_C40570 | -
L-Leucine:2-oxoglutarate aminotransferase | 4-methyl-2-oxopentanoate + L-glutamate ⇌ L-leucine zwitterion + 2-oxoglutarate | intracellular | 2.6.1.42, 2.6.1.6, 2.6.1.67 | STMDT12_C40570 or MetaCyc_GH9O_4838_MONOMER | -
L-Valine:2-oxoglutarate aminotransferase | 3-methyl-2-oxobutanoate + L-glutamate ⇌ L-valine zwitterion + 2-oxoglutarate | intracellular | 2.6.1.42, 2.6.1.6 | STMDT12_C40570 or STMDT12_C23520 or STMDT12_C37220 or MetaCyc_GH9O_4838_MONOMER | -
L-Isoleucine:2-oxoglutarate aminotransferase | 2-oxoglutarate + L-isoleucine zwitterion ⇌ (S)-3-methyl-2-oxovalerate + L-glutamate | intracellular | 2.6.1.42, 2.6.1.67 | STMDT12_C40570 or MetaCyc_GH9O_4838_MONOMER | -
(R)-2,3-Dihydroxy-3-methylpentanoate hydro-lyase | H2O + (S)-3-methyl-2-oxovalerate ⇌ (2R,3R)-2,3-dihydroxy-3-methylpentanoate | intracellular | 4.2.1.9 | STMDT12_C35860 or STMDT12_C40580 or MetaCyc_GH9O_4839_MONOMER | -
(R)-2,3-Dihydroxy-3-methylpentanoate:NADP+ oxidoreductase (isomerizing) | H(+) + (R)-3-hydroxy-3-methyl-2-oxopentanoate + NADPH ⇌ (2R,3R)-2,3-dihydroxy-3-methylpentanoate + NADP(+) | intracellular | 1.1.1.86 | STMDT12_C40630 | -
(R)-2,3-Dihydroxy-3-methylbutanoate:NADP+ oxidoreductase (isomerizing) | H(+) + 3-hydroxy-3-methyl-2-oxobutanoate + NADPH ⇌ NADP(+) + 2,3-dihydroxy-3-methylbutanoate | intracellular | 1.1.1.86 | STMDT12_C40630 | -
2,3-Dihydroxy-3-methylbutanoate hydro-lyase | 2,3-dihydroxy-3-methylbutanoate ⇌ H2O + 3-methyl-2-oxobutanoate | intracellular | 4.2.1.9 | STMDT12_C35860 or STMDT12_C40580 or MetaCyc_GH9O_4839_MONOMER | -
acetyl-CoA:3-methyl-2-oxobutanoate C-acetyltransferase (thioester-hydrolysing, carboxymethyl-forming) | H2O + acetyl-CoA(4-) + 3-methyl-2-oxobutanoate ⇌ H(+) + CoA + (2S)-2-isopropylmalate(2-) | intracellular | 2.3.3.13, 4.1.3.12 | STMDT12_C01140 or MetaCyc_GH9O_142_MONOMER | -
L-Valine:pyruvate aminotransferase | 3-methyl-2-oxobutanoate + L-alanine zwitterion ⇌ L-valine zwitterion + pyruvate | intracellular | 2.6.1.66 | STMDT12_C23520 or STMDT12_C37220 or STMDT12_C40570 or MetaCyc_GH9O_4544_MONOMER | -
pyruvate:2-oxobutanoate acetaldehydetransferase (decarboxylating) | H(+) + 2-oxobutanoate + pyruvate ⇌ (S)-2-hydroxy-2-ethyl-3-oxobutanoate + CO(2) | intracellular | 2.2.1.6, 4.1.3.18 | STMDT12_C01160 or STMDT12_C01170 or STMDT12_C39540 or STMDT12_C39550 or STMDT12_C40550 or STMDT12_C40560 or MetaCyc_GH9O_146_MONOMER or MetaCyc_GH9O_147_MONOMER or MetaCyc_GH9O_4707_MONOMER or MetaCyc_GH9O_4708_MONOMER or MetaCyc_GH9O_4836_MONOMER or MetaCyc_GH9O_4837_MONOMER | -
(S)-2-Aceto-2-hydroxybutanoate:NADP+ oxidoreductase (isomerizing) | (S)-2-hydroxy-2-ethyl-3-oxobutanoate ⇌ (R)-3-hydroxy-3-methyl-2-oxopentanoate | intracellular | 1.1.1.86, 5.4.99.3 | STMDT12_C40630 | -
pyruvate:pyruvate acetaldehydetransferase (decarboxylating) | H(+) + 2 pyruvate ⇌ CO(2) + 2-acetyllactate | intracellular | 2.2.1.6, 4.1.3.18 | STMDT12_C01160 or STMDT12_C01170 or STMDT12_C39540 or STMDT12_C39550 or STMDT12_C40550 or STMDT12_C40560 or MetaCyc_GH9O_146_MONOMER or MetaCyc_GH9O_147_MONOMER or MetaCyc_GH9O_4707_MONOMER or MetaCyc_GH9O_4708_MONOMER or MetaCyc_GH9O_4836_MONOMER or MetaCyc_GH9O_4837_MONOMER | -
2-Acetolactate methylmutase | 3-hydroxy-3-methyl-2-oxobutanoate ⇌ 2-acetyllactate | intracellular | 1.1.1.86, 5.4.99.3 | STMDT12_C40630 | -
R01652 | H(+) + (2S)-2-isopropyl-3-oxosuccinate(2-) ⇌ CO(2) + 4-methyl-2-oxopentanoate | intracellular | 1.1.1.85 | STMDT12_C01130 | -
L-Valine:NAD+ oxidoreductase(deaminating) | H(+) + NADH(2-) + NH4(+) + 3-methyl-2-oxobutanoate ⇌ L-valine zwitterion + H2O + NAD(+) | intracellular | 1.4.1.23, 1.4.1.9 | STMDT12_C23520 or STMDT12_C37220 or STMDT12_C40570 | -
L-Isoleucine:NAD+ oxidoreductase(deaminating) | H2O + L-isoleucine zwitterion + NAD(+) ⇌ H(+) + NADH(2-) + NH4(+) + (S)-3-methyl-2-oxovalerate | intracellular | 1.4.1.9 | STMDT12_C40570 | -
L-threonine ammonia-lyase (2-oxobutanoate-forming) | NH4(+) + 2-oxobutanoate ⇌ L-threonine zwitterion | intracellular | 4.3.1.19 | STMDT12_C33020 or STMDT12_C40590 or MetaCyc_GH9O_4037_MONOMER or MetaCyc_GH9O_4840_MONOMER | -
(R)-2-Methylmalate hydro-lyase | H2O + citraconate(2-) ⇌ D-citramalate(2-) | intracellular | 4.2.1.35 | STMDT12_C01110 or STMDT12_C01120 or STMDT12_C03930 or STMDT12_C03940 | -

Genes: STMDT12_C33020, STMDT12_C40590, MetaCyc_GH9O_4037_MONOMER, MetaCyc_GH9O_4840_MONOMER, STMDT12_C40570, STMDT12_C23520, STMDT12_C37220, MetaCyc_GH9O_4838_MONOMER, STMDT12_C01110, STMDT12_C01120, STMDT12_C03930, STMDT12_C03940, STMDT12_C01130, STMDT12_C40630, MetaCyc_GH9O_139_MONOMER, MetaCyc_GH9O_140_MONOMER, MetaCyc_GH9O_3264_MONOMER, STMDT12_C01140, MetaCyc_GH9O_142_MONOMER, MetaCyc_GH9O_4544_MONOMER, STMDT12_C35860, STMDT12_C40580, MetaCyc_GH9O_4839_MONOMER, STMDT12_C01160, STMDT12_C01170, STMDT12_C39540, STMDT12_C39550, STMDT12_C40550, STMDT12_C40560, MetaCyc_GH9O_146_MONOMER, MetaCyc_GH9O_147_MONOMER, MetaCyc_GH9O_4707_MONOMER, MetaCyc_GH9O_4708_MONOMER, MetaCyc_GH9O_4836_MONOMER, MetaCyc_GH9O_4837_MONOMER